De Novo Triacylglycerol Biosynthesis TG(19:0/22:0/i-14:0) (SMP0105254, PW106295)

Organism: Rattus norvegicus
Category: Metabolic

Summary
A triglyceride (TG, triacylglycerol, TAG, or triacylglyceride) is an ester derived from glycerol and three fatty acids. Triglycerides are the main constituents of body fat in humans and other animals, as well as vegetable fat. They are also present in the blood to enable the bidirectional transference of adipose fat and blood glucose from the liver, and are a major component of human skin oils (Wikipedia). De novo biosynthesis of triglycerides is also known as the phosphatidic acid pathway, and it is mainly associated with the liver and adipose tissue. All membrane-localized enzymes are coloured dark green in the image. First, dihydroxyacetone phosphate (or glycerone phosphate) from glycolysis is used by the cytosolic enzyme glycerol-3-phosphate dehydrogenase [NAD(+)] to synthesize sn-glycerol 3-phosphate. Second, the mitochondrial outer membrane enzyme glycerol-3-phosphate acyltransferase esterifies an acyl-group to the sn-1 position of sn-glycerol 3-phosphate to form 1-acyl-sn-glycerol 3-phosphate (lysophosphatidic acid or LPA). The next three steps are localized to the endoplasmic reticulum membrane. The enzyme 1-acyl-sn-glycerol-3-phosphate acyltransferase converts LPA into phosphatidic acid (1,2-diacyl-sn-glycerol 3-phosphate) by esterifying an acyl-group to the sn-2 position of the glycerol backbone. Next, magnesium-dependent phosphatidate phosphatase catalyzes the conversion of phosphatidic acid into diacylglycerol. Last, the enzyme diacylglycerol O-acyltransferase synthesizes triacylglycerol from diacylglycerol and a fatty acyl-CoA.

Reactions
1. NADH + Dihydroxyacetone phosphate + Hydrogen Ion => NAD + Glycerol 3-phosphate; enzyme: Glycerol-3-phosphate dehydrogenase [NAD(+)], cytoplasmic (Gpd1l)
2. Nonadecanoyl-CoA + Glycerol 3-phosphate => Coenzyme A + LPA(19:0/0:0); enzyme: Glycerol-3-phosphate acyltransferase 2, mitochondrial (Gpat2)
3. Transport: LPA(19:0/0:0) [Mitochondrial Outer Membrane] => LPA(19:0/0:0) [Endoplasmic Reticulum Membrane]
4. Docosanoyl-CoA + LPA(19:0/0:0) => Coenzyme A + PA(19:0/22:0); enzyme: 1-acylglycerol-3-phosphate O-acyltransferase 1
5. PA(19:0/22:0) + Water => Phosphate + DG(19:0/22:0/0:0); enzyme: Lipin 2
6. Isotetradecanoyl-CoA + DG(19:0/22:0/0:0) => Coenzyme A + TG(19:0/22:0/i-14:0); enzyme: Diacylglycerol O-acyltransferase (Dgat1)

Linked pathways
Glycolysis via Dihydroxyacetone phosphate

Proteins
Glycerol-3-phosphate dehydrogenase [NAD(+)] (Gpd1l, D3ZAP9); Glycerol-3-phosphate acyltransferase 2, mitochondrial (Gpat2, D3ZI76); 1-acylglycerol-3-phosphate O-acyltransferase 1; Lipin 2; Diacylglycerol O-acyltransferase 1 (Dgat1, Q9ERM3)

Metabolites
Coenzyme A; DG(19:0/22:0/0:0); Dihydroxyacetone phosphate; Docosanoyl-CoA; Glycerol 3-phosphate; Hydrogen Ion; Isotetradecanoyl-CoA; LPA(19:0/0:0); NAD; NADH; Nonadecanoyl-CoA; PA(19:0/22:0); Phosphate; TG(19:0/22:0/i-14:0); Water